Cardiolipin Biosynthesis CL(i-13:0/i-12:0/i-15:0/i-17:0) (SMP0057057, PW057978)

Organism: Homo sapiens
Category: Disease

Description:
Cardiolipin (CL) is an important component of the inner mitochondrial membrane where it constitutes about 20% of the total lipid composition. It is essential for the optimal function of numerous enzymes that are involved in mitochondrial energy metabolism. (Wikipedia) Cardiolipin biosynthesis occurs mainly in the mitochondria, but there also exists an alternative synthesis route for CDP-diacylglycerol that takes place in the endoplasmic reticulum. This second route may supplement this pathway. All membrane-localized enzymes are coloured dark green in the image. First, dihydroxyacetone phosphate (or glycerone phosphate) from glycolysis is used by the cytosolic enzyme glycerol-3-phosphate dehydrogenase [NAD(+)] to synthesize sn-glycerol 3-phosphate. Second, the mitochondrial outer membrane enzyme glycerol-3-phosphate acyltransferase esterifies an acyl-group to the sn-1 position of sn-glycerol 3-phosphate to form 1-acyl-sn-glycerol 3-phosphate (lysophosphatidic acid or LPA). Third, the enzyme 1-acyl-sn-glycerol-3-phosphate acyltransferase converts LPA into phosphatidic acid (PA or 1,2-diacyl-sn-glycerol 3-phosphate) by esterifying an acyl-group to the sn-2 position of the glycerol backbone. PA is then transferred to the inner mitochondrial membrane to continue cardiolipin synthesis. Fourth, magnesium-dependent phosphatidate cytidylyltransferase catalyzes the conversion of PA into CDP-diacylglycerol. Fifth, CDP-diacylglycerol--glycerol-3-phosphate 3-phosphatidyltransferase synthesizes phosphatidylglycerophosphate (PGP). Sixth, phosphatidylglycerophosphatase and protein-tyrosine phosphatase dephosphorylates PGP to form phosphatidylglycerol (PG). Last, cardiolipin synthase catalyzes the synthesis of cardiolipin by transferring a phosphatidyl group from a second CDP-diacylglycerol to PG. It requires a divalent metal cation cofactor. Newly synthesized cardiolipins undergo remodeling, a process carried out by the enzyme tafazzin. A mutated tafazzin gene disrupts this post-synthetic remodeling and causes Barth syndrome (BTHS), an X-linked human disease (PMID: 16973164). BTHS patients seem to lack acyl specificity and consequently, many potential cardiolipin species can exist (PMID: 16226238).

Steps:
1. NADH + Dihydroxyacetone phosphate + Hydrogen Ion => NAD + Glycerol 3-phosphate; enzyme: Glycerol-3-phosphate dehydrogenase [NAD(+)], cytoplasmic (GPD1)
2. Isotridecanoyl-CoA + Glycerol 3-phosphate => Coenzyme A + LPA(i-13:0/0:0); enzyme: Glycerol-3-phosphate acyltransferase 1, mitochondrial (GPAM)
3. LPA(i-13:0/0:0) + Isododecanoyl-CoA => Coenzyme A + PA(i-13:0/i-12:0); enzyme: 1-acyl-sn-glycerol-3-phosphate acyltransferase epsilon (AGPAT5)
4. Cytidine triphosphate + PA(i-13:0/i-12:0) => CDP-DG(i-13:0/i-12:0) + Pyrophosphate; enzyme: Phosphatidate cytidylyltransferase 2 (CDS2); EC 2.7.7.41
5. CDP-DG(i-13:0/i-12:0) + Glycerol 3-phosphate => Cytidine monophosphate + PGP(i-13:0/i-12:0); enzyme: CDP-diacylglycerol--glycerol-3-phosphate 3-phosphatidyltransferase, mitochondrial (PGS1); EC 2.7.8.5
6. Water + PGP(i-13:0/i-12:0) => PG(i-13:0/i-12:0) + Phosphate; enzyme: Phosphatidylglycerophosphatase and protein-tyrosine phosphatase 1 (PTPMT1)
7. CDP-DG(i-15:0/i-17:0) + PG(i-13:0/i-12:0) => Cytidine monophosphate + CL(i-13:0/i-12:0/i-15:0/i-17:0); enzyme: Cardiolipin synthase (CRLS1)

Linked pathways:
Glycolysis via Dihydroxyacetone phosphate

Proteins:
Phosphatidate cytidylyltransferase 2 (CDS2, O95674); Cardiolipin synthase (CRLS1, Q9UJA2); CDP-diacylglycerol--glycerol-3-phosphate 3-phosphatidyltransferase, mitochondrial (PGS1, Q32NB8); Glycerol-3-phosphate acyltransferase 1, mitochondrial (GPAM, Q9HCL2); Glycerol-3-phosphate dehydrogenase [NAD(+)], cytoplasmic (GPD1, P21695); Phosphatidylglycerophosphatase and protein-tyrosine phosphatase 1 (PTPMT1, Q8WUK0); 1-acyl-sn-glycerol-3-phosphate acyltransferase epsilon (AGPAT5, Q9NUQ2)

Metabolites:
CDP-DG(i-13:0/i-12:0); CDP-DG(i-15:0/i-17:0); CL(i-13:0/i-12:0/i-15:0/i-17:0); Coenzyme A; Cytidine monophosphate; Cytidine triphosphate; Dihydroxyacetone phosphate; Glycerol 3-phosphate; Hydrogen Ion; Isododecanoyl-CoA; Isotridecanoyl-CoA; LPA(i-13:0/0:0); NAD; NADH; PA(i-13:0/i-12:0); PG(i-13:0/i-12:0); PGP(i-13:0/i-12:0); Phosphate; Pyrophosphate; Water

References:
PMID 16678169, PMID 21173190, PMID 22409430, PMID 18238778, PMID 16460752, PMID 24549054, PMID 7772607, PMID 14702039, PMID 17974005